KBase model GCF_000195275.1: Riboflavin metabolism
Organism: Treponema succinifaciens DSM 2489
9 reactions and 3 genes.
The model file names no subsystems; reactions are grouped by the subsystem or pathway that their identifiers have in BiGG, VMH, KEGG or MetaCyc, so a group may be only a fragment of its pathway.

reaction | equation | compartment | EC | gene rule | PMID
D-ribulose 5-phosphate formate-lyase (L-3,4-dihydroxybutan-2-one 4-phosphate-forming) | D-Ribulose5-phosphate => Formate + H+ + 3-4-dihydroxy-2-butanone4-phosphate | cytosol | 4.1.99.12 | TRESU_RS05760 | -
5-amino-6-(D-ribitylamino)uracil butanedionetransferase | 4--1-D-Ribitylamino-5-aminouracil + 3-4-dihydroxy-2-butanone4-phosphate <=> 2 H2O + Phosphate + H+ + 6-7-Dimethyl-8--1-D-ribityllumazine | cytosol | 2.5.1.78 | ribH | -
6,7-Dimethyl-8-(1-D-ribityl)lumazine:6,7-dimethyl-8-(1-D-ribityl)lumazine 2,3-butanediyltransferase | H+ + 2 6-7-Dimethyl-8--1-D-ribityllumazine => Riboflavin + 4--1-D-Ribitylamino-5-aminouracil | cytosol | 2.5.1.9 | - | -
ATP:riboflavin 5'-phosphotransferase | ATP + Riboflavin => ADP + FMN + H+ | cytosol | 2.7.1.26 | - | -
ATP:FMN adenylyltransferase | ATP + FMN => PPi + FAD | cytosol | 2.7.7.2 | - | -
5-amino-6-(5-phosphoribitylamino)uracil:NADP+ 1'-oxidoreductase | NADP + 5-Amino-6--5-phosphoribitylaminouracil <=> NADPH + H+ + 5-Amino-6--5-phosphoribosylaminouracil | cytosol | 1.1.1.193 | ribD | -
pyrimidine phosphatase | H2O + 5-Amino-6--5-phosphoribitylaminouracil => Phosphate + 4--1-D-Ribitylamino-5-aminouracil | cytosol | 3.1.3.-, 3.1.3.104 | - | -
GTP 7,8-8,9-dihydrolase (diphosphate-forming) | 3 H2O + GTP => PPi + Formate + 3 H+ + 2,5-Diamino-6-(5'-phosphoribosylamino)-4-pyrimidineone | cytosol | 3.5.4.25 | - | -
2,5-Diamino-6-hydroxy-4-(5-phosphoribosylamino)-pyrimidine 2-aminohydrolase | H2O + H+ + 2,5-Diamino-6-(5'-phosphoribosylamino)-4-pyrimidineone => NH3 + 5-Amino-6--5-phosphoribosylaminouracil | cytosol | 3.5.4.26 | ribD | -

Genes: TRESU_RS05760, ribH, ribD